115711.10 (emmamglass/PATHGENN): Thiamine metabolism
Organism: Chlamydia pneumoniae AR39
3 reactions and 2 genes.
The model file names no subsystems; reactions are grouped by the subsystem or pathway that their identifiers have in BiGG, VMH, KEGG or MetaCyc, so a group may be only a fragment of its pathway.
The model names genes by KEGG entries, such as cpn:CPn1060. These are probably homologs, not this organism's own genes.

1. 1-Deoxy-D-Xylulose-5-Phosphate Synthase, EC 2.2.1.7
   Pyruvate + H+ + Glyceraldehyde3-phosphate → CO2 + 1-deoxy-D-xylulose5-phosphate  (cytosol)
   Genes: cpn:CPn1060

2. Thiamin Diphosphate Phosphohydrolase, EC 3.6.1.15
   H2O + TPP ⇌ Phosphate + H+ + Thiamine phosphate  (cytosol)
   Genes: psuu:Psuf_007680

3. Rxnqt-4191.D, EC 3.1.3.-, 3.1.3.100, 3.1.3.2
   Thiamine phosphate + H2O → Thiamin + Phosphate + H+  (cytosol)
   Genes: psuu:Psuf_007680

Genes: cpn:CPn1060, psuu:Psuf_007680